One subsystem of C_difficile_630 (cumbof/muODE), a genome-scale metabolic model of an organism or community that the file does not name: 45 reactions and 5 genes.

reaction | equation | compartment | EC | gene rule | PMID
Butanoate:CoA ligase (AMP-forming) | ATP + CoA + Butyrate => PPi + H+ + AMP + Butyryl-CoA | cytosol | 6.2.1.2, 6.2.1.3 | - | -
Palmitate:CoA ligase (AMP-forming) | ATP + CoA + Palmitate => PPi + H+ + AMP + Palmitoyl-CoA | cytosol | 6.2.1.2, 6.2.1.3 | - | -
acyl-CoA oxidase (hexadecanoyl-CoA), peroxisomal | O2 + Palmitoyl-CoA => H2O2 + (2E)-Hexadecenoyl-CoA | cytosol | 1.3.3.6 | NC_009089_1_1080 or NC_009089_1_2202 or NC_009089_1_819 | -
4-Coumarate:CoA ligase (AMP-forming) | ATP + CoA + 4-Coumarate => PPi + H+ + AMP + 4-Coumaroyl-CoA | cytosol | 6.2.1.12 | NC_009089_1_2281 | -
Caffeate:CoA ligase (AMP-forming) | ATP + CoA + Caffeate => PPi + H+ + AMP + Caffeoyl-CoA | cytosol | 6.2.1.12 | NC_009089_1_2281 | -
Ferulate:CoA ligase (AMP-forming) | ATP + CoA + Ferulate => PPi + H+ + AMP + Feruloyl-CoA | cytosol | 6.2.1.34 | NC_009089_1_2281 | -
Sinapate:CoA ligase (AMP-forming) | ATP + CoA + Sinapate => PPi + H+ + AMP + Sinapoyl-CoA | cytosol | 6.2.1.12 | NC_009089_1_2281 | -
trans-Cinnamate:CoA ligase (AMP-forming) | ATP + CoA + (E)-Cinnamate => PPi + H+ + AMP + Cinnamoyl-CoA | cytosol | 6.2.1.12 | NC_009089_1_2281 | -
(S)-Hydroxyoctanoyl-CoA:NAD+ oxidoreductase | NAD + (S)-Hydroxyoctanoyl-CoA <=> H+ + NADH + 3-Oxooctanoyl-CoA | cytosol | 1.1.1.35 | NC_009089_1_1084 | -
4-coumarate:CoA ligase (AMP-forming) | ATP + CoA + 5-Hydroxyferulate => PPi + AMP + 5-Hydroxyferuloyl-CoA | cytosol | 6.2.1.12 | NC_009089_1_2281 | -
FACOAL140(ISO) | ATP + CoA + fa1 => PPi + AMP + fa1coa | cytosol | 6.2.1.2, 6.2.1.3 | - | -
FACOAL150(anteiso) | ATP + CoA + fa4 => PPi + AMP + fa4coa | cytosol | 6.2.1.2, 6.2.1.3 | - | -
FACOAL150(ISO) | ATP + CoA + fa3 => PPi + AMP + fa3coa | cytosol | 6.2.1.2, 6.2.1.3 | - | -
FACOAL160(ISO) | ATP + CoA + fa6 => PPi + AMP + fa6coa | cytosol | 6.2.1.2, 6.2.1.3 | - | -
FACOAL170(anteiso) | ATP + CoA + fa12 => PPi + AMP + fa12coa | cytosol | 6.2.1.2, 6.2.1.3 | - | -
FACOAL170(ISO) | ATP + CoA + fa11 => PPi + AMP + fa11coa | cytosol | 6.2.1.2, 6.2.1.3 | - | -
acyl-coenzyme A ligase | ATP + CoA + Myristic acid => PPi + H+ + AMP + Myristoyl-CoA | cytosol | 6.2.1.2, 6.2.1.3 | - | -
acyl-CoA oxidase | O2 + Myristoyl-CoA => H2O2 + (2E)-Tetradecenoyl-CoA | cytosol | 1.3.3.6 | NC_009089_1_1080 or NC_009089_1_2202 or NC_009089_1_819 | -
fatty-acid-CoA ligase (decanoate transport via vectoral Co-A coupling) | ATP [cytosol] + CoA [cytosol] + H+ [extracellular space] + Decanoate [extracellular space] => PPi [cytosol] + 2 H+ [cytosol] + AMP [cytosol] + Decanoyl-CoA [cytosol] | several | 6.2.1.2, 6.2.1.3 | - | -
acyl-CoA oxidase (decanoyl-CoA), peroxisomal | O2 + Decanoyl-CoA => H2O2 + (2E)-Decenoyl-CoA | cytosol | 1.3.3.6 | NC_009089_1_1080 or NC_009089_1_2202 or NC_009089_1_819 | -
fatty-acid-CoA ligase (dodecanoate transport via vectoral Co-A coupling) | ATP [cytosol] + CoA [cytosol] + H+ [extracellular space] + ddca [extracellular space] => PPi [cytosol] + 2 H+ [cytosol] + AMP [cytosol] + Lauroyl-CoA [cytosol] | several | 6.2.1.2, 6.2.1.3 | - | -
acyl-CoA oxidase (dodecanoyl-CoA), peroxisomal | O2 + Lauroyl-CoA => H2O2 + (2E)-Dodecenoyl-CoA | cytosol | 1.3.3.6 | NC_009089_1_1080 or NC_009089_1_2202 or NC_009089_1_819 | -
fatty-acid-CoA ligase (tetradecanoate transport via vectoral Co-A coupling) | ATP [cytosol] + CoA [cytosol] + H+ [extracellular space] + Myristic acid [extracellular space] => PPi [cytosol] + 2 H+ [cytosol] + AMP [cytosol] + Myristoyl-CoA [cytosol] | several | 6.2.1.2, 6.2.1.3 | - | -
fatty-acid-CoA ligase (tetradecenoate transport via vectoral Co-A coupling) | ATP [cytosol] + CoA [cytosol] + H+ [extracellular space] + tetradecenoate [extracellular space] => PPi [cytosol] + H+ [cytosol] + AMP [cytosol] + Tetradecenoyl-CoA [cytosol] | several | 6.2.1.2, 6.2.1.3 | - | -
fatty-acid-CoA ligase (hexadecanoate transport via vectoral Co-A coupling) | ATP [cytosol] + CoA [cytosol] + H+ [extracellular space] + Palmitate [extracellular space] => PPi [cytosol] + 2 H+ [cytosol] + AMP [cytosol] + Palmitoyl-CoA [cytosol] | several | 6.2.1.2, 6.2.1.3 | - | -
fatty-acid-CoA ligase (hexadecenoate transport via vectoral Co-A coupling) | ATP [cytosol] + CoA [cytosol] + H+ [extracellular space] + hexadecenoate [extracellular space] => PPi [cytosol] + H+ [cytosol] + AMP [cytosol] + Hexadecenoyl-CoA [cytosol] | several | 6.2.1.2, 6.2.1.3 | - | -
fatty-acid-CoA ligase (octadecanoate transport via vectoral Co-A coupling) | ATP [cytosol] + CoA [cytosol] + H+ [extracellular space] + ocdca [extracellular space] => PPi [cytosol] + 2 H+ [cytosol] + AMP [cytosol] + strcoa [cytosol] | several | 6.2.1.2, 6.2.1.3 | - | -
acyl-CoA oxidase (octadecanoyl-CoA), peroxisomal | H+ + O2 + strcoa => H2O2 + (2E)-Octadecenoyl-CoA | cytosol | 1.3.3.6 | NC_009089_1_1080 or NC_009089_1_2202 or NC_009089_1_819 | -
fatty-acid-CoA ligase (octadecenoate transport via vectoral Co-A coupling) | ATP [cytosol] + CoA [cytosol] + H+ [extracellular space] + octadecenoate [extracellular space] => PPi [cytosol] + H+ [cytosol] + AMP [cytosol] + Octadecenoyl-CoA [cytosol] | several | 6.2.1.2, 6.2.1.3 | - | -
fatty-acid-CoA ligase (hexanoate transport via vectoral Co-A coupling) | ATP [cytosol] + CoA [cytosol] + H+ [extracellular space] + Hexanoate [extracellular space] => PPi [cytosol] + 2 H+ [cytosol] + AMP [cytosol] + Hexanoyl-CoA [cytosol] | several | 6.2.1.2, 6.2.1.3 | - | -
fatty-acid-CoA ligase (octanoate transport via vectoral Co-A coupling) | ATP [cytosol] + CoA [cytosol] + H+ [extracellular space] + octanoate [extracellular space] => PPi [cytosol] + 2 H+ [cytosol] + AMP [cytosol] + Octanoyl-CoA [cytosol] | several | 6.2.1.2, 6.2.1.3 | - | -
octanoyl-CoA ligase | ATP + CoA + octanoate => PPi + H+ + AMP + Octanoyl-CoA | cytosol | 6.2.1.2, 6.2.1.3 | - | -
fatty-acid--CoA ligase (octadecynoate) | ATP + CoA + octadecynoate => PPi + AMP + Octadecynoyl-CoA | cytosol | 6.2.1.2, 6.2.1.3 | - | -
acyl-coenzyme A ligase | ATP + CoA + ocdca => PPi + H+ + AMP + strcoa | cytosol | 6.2.1.2, 6.2.1.3 | - | -
acyl-coenzyme A ligase | ATP + CoA + ddca => PPi + H+ + AMP + Lauroyl-CoA | cytosol | 6.2.1.2, 6.2.1.3 | - | -
fatty-acid--CoA ligase (decanoate), peroxisomal | ATP + CoA + Decanoate => PPi + H+ + AMP + Decanoyl-CoA | cytosol | 6.2.1.2, 6.2.1.3 | - | -
fatty-acid--CoA ligase (Iso-C16:1) | ATP + CoA + Fatty acid (Iso-C16:1) <=> PPi + H+ + AMP + Iso-C16:1 CoA | cytosol | 6.2.1.2, 6.2.1.3 | - | -
fatty-acid--CoA ligase (anteiso-C17:1) | ATP + CoA + Fatty acid (Anteiso-C17:1) <=> PPi + H+ + AMP + Anteiso-C17:1 CoA | cytosol | 6.2.1.2, 6.2.1.3 | - | -
fatty-acid--CoA ligase (Iso-C17:1) | ATP + CoA + Fatty acid (Iso-C17:1) <=> PPi + H+ + AMP + Iso-C17:1 CoA | cytosol | 6.2.1.2, 6.2.1.3 | - | -
fatty-acid--CoA ligase (Iso-C14:0) | ATP + CoA + fa1 => PPi + AMP + Iso-C14:0 CoA | cytosol | 6.2.1.2, 6.2.1.3 | - | -
fatty-acid--CoA ligase (anteiso-C15:0) | ATP + CoA + fa4 => PPi + AMP + Anteiso-C15:0 CoA | cytosol | 6.2.1.2, 6.2.1.3 | - | -
fatty-acid--CoA ligase (Iso-C15:0) | ATP + CoA + fa3 => PPi + AMP + Iso-C15:0 CoA | cytosol | 6.2.1.2, 6.2.1.3 | - | -
fatty-acid--CoA ligase (Iso-C16:0) | ATP + CoA + fa6 => PPi + AMP + Iso-C16:0 CoA | cytosol | 6.2.1.2, 6.2.1.3 | - | -
fatty-acid--CoA ligase (Iso-C17:0) | ATP + CoA + fa11 => PPi + AMP + Iso-C17:0 CoA | cytosol | 6.2.1.2, 6.2.1.3 | - | -
acyl coa transferase (c18:1(c9)) | ATP + CoA + Oleate => PPi + H+ + AMP + cis-octadec-9-enoyl-coa | cytosol | 6.2.1.2, 6.2.1.3 | - | -

Genes: NC_009089_1_2281, NC_009089_1_1084, NC_009089_1_1080, NC_009089_1_2202, NC_009089_1_819

Subsystem: 6-gingerol analog biosynthesis (engineered)